Cysteine and methionine metabolism in Clostridiaceae bacterium BRH_c20a
Subsystem of 1629719.0 (lanl/friendlyNets), a genome-scale metabolic model of Clostridiaceae bacterium BRH_c20a. It holds 19 reactions and 22 genes.
The model file names no subsystems; reactions are grouped by the subsystem or pathway that their identifiers have in BiGG, VMH, KEGG or MetaCyc, so a group may be only a fragment of its pathway.

- Acetyl-CoA + L-Serine → CoA + O-Acetyl-L-serine in the cytosol. acetyl-CoA:L-serine O-acetyltransferase (EC 2.3.1.30), encoded by KJS22796.1.
- H2S + O-Acetyl-L-serine → Acetate + L-Cysteine in the cytosol. O3-acetyl-L-serine:hydrogen-sulfide 2-amino-2-carboxyethyltransferase (EC 2.5.1.47, 2.5.1.65), encoded by KJS21800.1 or KJS21234.1 or KJS22810.1.
- 2-Oxoglutarate + L-Cysteine ⇌ Mercaptopyruvate + L-Glutamate in the cytosol. L-Cysteine:2-oxoglutarate aminotransferase (EC 2.6.1.1, 2.6.1.3), encoded by KJS19038.1 or KJS23414.1 or KJS22852.1 or KJS21691.1 or KJS19439.1 or KJS23082.1.
- Sulfite + Mercaptopyruvate → Pyruvate + H2S2O3 in the cytosol. 3-Mercaptopyruvate:cyanide sulfurtransferase (EC 2.8.1.2), no gene assigned.
- D-Cysteine + H2O ⇌ NH3 + Pyruvate + H+ + H2S in the cytosol. D-cysteine sulfide-lyase (deaminating; pyruvate-forming) (EC 4.4.1.15), encoded by KJS21387.1.
- O-Succinyl-L-homoserine + H2S → Homocysteine + Succinate in the cytosol. O4-succinyl-L-homoserine:hydrogen sulfide S-(3-amino-3-carboxypropyl)transferase (EC 2.5.1.-, 2.5.1.48), encoded by KJS18821.1.
- L-Cysteine + O-Succinyl-L-homoserine ⇌ (2R)-2-azaniumyl-4-{[(2R)-2-azaniumyl-2-carboxylatoethyl]sulfanyl}butanoate + Succinate + H+ in the cytosol. O-Succinyl-L-homoserine succinate-lyase (adding cysteine) (EC 2.5.1.48, 4.2.99.9), encoded by KJS18821.1.
- Homocysteine + 5-Methyltetrahydrofolate ⇌ L-Methionine + Tetrahydrofolate in the cytosol. 5-Methyltetrahydrofolate:L-homocysteine S-methyltransferase (EC 2.1.1.13), encoded by KJS23344.1.
- H2O + ATP + L-Methionine → Phosphate + PPi + S-Adenosyl-L-methionine + H+ in the cytosol. ATP:L-methionine S-adenosyltransferase (EC 2.5.1.6), encoded by KJS20935.1.
- S-Adenosyl-L-methionine + H+ → CO2 + S-Adenosylmethioninamine in the cytosol. S-adenosyl-L-methionine carboxy-lyase [(5-deoxy-5-adenosyl)(3-aminopropyl)methylsulfonium-forming] (EC 4.1.1.50), encoded by KJS23551.1 or KJS23555.1.
- S-Adenosylmethioninamine + Putrescine → Spermidine + H+ + 5-Methylthioadenosine in the cytosol. S-Adenosylmethioninamine:putrescine 3-aminopropyltransferase (EC 2.5.1.16), encoded by KJS23060.1.
- 5-Methylthioadenosine + Phosphate ⇌ Adenine + methylthioribose-1-phosphate in the cytosol. S-methyl-5'-thioadenosine:phosphate S-methyl-5-thio-alpha-D-ribosyl-transferase (EC 2.4.2.28), encoded by KJS18932.1.
- methylthioribose-1-phosphate ⇌ methylthioribulose-1-phosphate in the cytosol. 5-Methylthio-5-deoxy-D-ribose-1-phosphate ketol-isomerase (EC 5.3.1.23), encoded by KJS18931.1.
- H2O + L-Methionine + trdox ⇌ L-Methionine S-oxide + trdrd in the cytosol. L-methionine:oxidized-thioredoxin S-oxidoreductase (EC 1.8.4.13, 1.8.4.14), encoded by KJS21578.1.
- O-Acetyl-L-homoserine + H2S2O3 + trdrd → Acetate + H+ + Sulfite + Homocysteine + trdox in the cytosol. O-acetyl-L-homoserine acetate-lyase (L-homocysteine forming), encoded by KJS18821.1.
- H2O + S-Adenosyl-homocysteine ⇌ Homocysteine + Adenosine in the cytosol. S-Adenosyl-L-homocysteine hydrolase (EC 3.3.1.1), encoded by KJS22566.1.
- H2S + O-Acetyl-L-homoserine → Acetate + Homocysteine in the cytosol. O-acetyl-L-homoserine:hydrogen sulfide S-(3-amino-3-carboxypropyl)transferase (EC 2.5.1.49, 4.2.99.10), encoded by KJS18821.1.
- 2-Oxoglutarate + L-Cysteine → D-Glutamate + Mercaptopyruvate in the cytosol. L-cysteine:2-oxoglutarate aminotransferase (EC 2.6.1.1), no gene assigned.
- Succinyl-CoA + L-Homoserine → CoA + O-Succinyl-L-homoserine in the cytosol. Succinyl-CoA:L-homoserine O-succinyltransferase (EC 2.3.1.46), encoded by KJS18822.1.